A KEGG organism pathway
Organism: Synechococcus sp. NIES-970 (Prokaryotes > Bacteria > Cyanobacteriota > Picosynechococcus)
Projected from a reference pathway through KEGG orthologs, so not all of it need apply to this organism.
Only part of this genome's gene assignments is listed here.

[Reaction sequence 1]
1. CO2 + D-Ribulose 1,5-bisphosphate => 3-Phospho-D-glycerate. D-Ribulose 1,5-bisphosphate + CO2 + H2O <=> 2 3-Phospho-D-glycerate (R00024, EC 4.1.1.39). Catalysed by ribulose-bisphosphate carboxylase large chain: rbcL (NIES970_17830); ribulose-bisphosphate carboxylase small chain: rbcS (NIES970_17810).
2. 3-Phospho-D-glycerate <=> 3-Phospho-D-glyceroyl phosphate. ATP + 3-Phospho-D-glycerate <=> ADP + 3-Phospho-D-glyceroyl phosphate (R01512, EC 2.7.2.3). Catalysed by phosphoglycerate kinase: pgk (NIES970_19540).
3. 3-Phospho-D-glyceroyl phosphate <=> D-Glyceraldehyde 3-phosphate. D-Glyceraldehyde 3-phosphate + Orthophosphate + NAD+ <=> 3-Phospho-D-glyceroyl phosphate + NADH + H+ (R01061, EC 1.2.1.12, 1.2.1.59). Catalysed by glyceraldehyde 3-phosphate dehydrogenase (phosphorylating): gap_2 (NIES970_24250); glyceraldehyde-3-phosphate dehydrogenase (NAD(P)+) (phosphorylating): gap_1 (NIES970_00900). Alternatively: D-Glyceraldehyde 3-phosphate + Orthophosphate + NADP+ <=> 3-Phospho-D-glyceroyl phosphate + NADPH + H+ (R01063, EC 1.2.1.59). Catalysed by glyceraldehyde-3-phosphate dehydrogenase (NAD(P)+) (phosphorylating): gap_1.
4. D-Glyceraldehyde 3-phosphate <=> Glycerone phosphate (R01015, EC 5.3.1.1). Catalysed by triosephosphate isomerase (TIM): tpiA (NIES970_06620).
5. D-Glyceraldehyde 3-phosphate + Glycerone phosphate <=> D-Fructose 1,6-bisphosphate. D-Fructose 1,6-bisphosphate <=> Glycerone phosphate + D-Glyceraldehyde 3-phosphate (R01068, EC 4.1.2.13). Catalysed by fructose-bisphosphate aldolase, class II: fba (NIES970_14590); fructose-bisphosphate aldolase, class I: fbaB_2 (NIES970_26440).
6. D-Fructose 1,6-bisphosphate => D-Fructose 6-phosphate. D-Fructose 1,6-bisphosphate + H2O <=> D-Fructose 6-phosphate + Orthophosphate (R00762, EC 3.1.3.11). Catalysed by fructose-1,6-bisphosphatase I: fbp (NIES970_03860); fructose-1,6-bisphosphatase II / sedoheptulose-1,7-bisphosphatase: NIES970_01140.
7. D-Fructose 6-phosphate + D-Glyceraldehyde 3-phosphate <=> D-Erythrose 4-phosphate + D-Xylulose 5-phosphate (R01067, EC 2.2.1.1). Catalysed by transketolase: tkt (NIES970_09600).
8. D-Erythrose 4-phosphate + Glycerone phosphate => Sedoheptulose 1,7-bisphosphate. Sedoheptulose 1,7-bisphosphate <=> Glycerone phosphate + D-Erythrose 4-phosphate (R01829, EC 4.1.2.13). Catalysed by fructose-bisphosphate aldolase, class II: fba; fructose-bisphosphate aldolase, class I: fbaB_2.
9. From the product of step 7: D-Erythrose 4-phosphate + D-Fructose 6-phosphate <=> Sedoheptulose 7-phosphate + D-Glyceraldehyde 3-phosphate. Sedoheptulose 7-phosphate + D-Glyceraldehyde 3-phosphate <=> D-Erythrose 4-phosphate + D-Fructose 6-phosphate (R08575, EC 2.2.1.2). Catalysed by transaldolase: tal (NIES970_16910), talC (NIES970_21150).
10. From the product of step 8: Sedoheptulose 1,7-bisphosphate => Sedoheptulose 7-phosphate. Sedoheptulose 1,7-bisphosphate + H2O <=> Sedoheptulose 7-phosphate + Orthophosphate (R01845, EC 3.1.3.11, 3.1.3.37). Catalysed by fructose-1,6-bisphosphatase II / sedoheptulose-1,7-bisphosphatase: NIES970_01140.
11. Sedoheptulose 7-phosphate + D-Glyceraldehyde 3-phosphate <=> D-Ribose 5-phosphate + D-Xylulose 5-phosphate (R01641, EC 2.2.1.1). Catalysed by transketolase: tkt.
12. D-Ribose 5-phosphate <=> D-Ribulose 5-phosphate (R01056, EC 5.3.1.6). Catalysed by ribose 5-phosphate isomerase A: rpiA (NIES970_13920).
13. From the product of step 11: D-Xylulose 5-phosphate <=> D-Ribulose 5-phosphate. D-Ribulose 5-phosphate <=> D-Xylulose 5-phosphate (R01529, EC 5.1.3.1). Catalysed by ribulose-phosphate 3-epimerase: rpe (NIES970_03820).
14. D-Ribulose 5-phosphate => D-Ribulose 1,5-bisphosphate. ATP + D-Ribulose 5-phosphate <=> ADP + D-Ribulose 1,5-bisphosphate (R01523, EC 2.7.1.19). Catalysed by phosphoribulokinase: prk_1 (NIES970_25040), prk_2 (NIES970_25560).

[Reaction sequence 2]
1. beta-D-Glucose 6-phosphate => D-Glucono-1,5-lactone 6-phosphate. beta-D-Glucose 6-phosphate + NADP+ <=> D-Glucono-1,5-lactone 6-phosphate + NADPH + H+ (R02736, EC 1.1.1.363, 1.1.1.49). Catalysed by glucose-6-phosphate 1-dehydrogenase: zwf (NIES970_16900). Alternatively: beta-D-Glucose 6-phosphate + NAD+ <=> D-Glucono-1,5-lactone 6-phosphate + NADH + H+ (R10907, EC 1.1.1.363). Catalysed by glucose-6-phosphate 1-dehydrogenase: zwf.
2. D-Glucono-1,5-lactone 6-phosphate => 6-Phospho-D-gluconate. D-Glucono-1,5-lactone 6-phosphate + H2O <=> 6-Phospho-D-gluconate (R02035, EC 3.1.1.31). Catalysed by 6-phosphogluconolactonase: pgl (NIES970_11260).
3. 6-Phospho-D-gluconate => D-Ribulose 5-phosphate. 6-Phospho-D-gluconate + NADP+ <=> D-Ribulose 5-phosphate + CO2 + NADPH + H+ (R01528, EC 1.1.1.44). Catalysed by 6-phosphogluconate dehydrogenase: gnd (NIES970_06340). Alternatively: 6-Phospho-D-gluconate + NAD+ <=> D-Ribulose 5-phosphate + CO2 + NADH + H+ (R10221, EC 1.1.1.343). Catalysed by 6-phosphogluconate dehydrogenase: gnd.
4. D-Ribulose 5-phosphate <=> D-Xylulose 5-phosphate. Reaction R01529 (rpe), as in step 13 of reaction sequence 1.
5. From the product of step 3: D-Ribulose 5-phosphate <=> D-Ribose 5-phosphate. Reaction R01056 (rpiA), as in step 12 of reaction sequence 1.
6. D-Ribose 5-phosphate + D-Xylulose 5-phosphate <=> Sedoheptulose 7-phosphate + D-Glyceraldehyde 3-phosphate. Reaction R01641 (tkt), as in step 11 of reaction sequence 1.
7. Sedoheptulose 7-phosphate + D-Glyceraldehyde 3-phosphate <=> D-Erythrose 4-phosphate + D-Fructose 6-phosphate. Reaction R08575 (tal, talC), as in step 9 of reaction sequence 1.
8. D-Erythrose 4-phosphate + D-Xylulose 5-phosphate <=> D-Fructose 6-phosphate + D-Glyceraldehyde 3-phosphate. Reaction R01067 (tkt), as in step 7 of reaction sequence 1.
9. D-Fructose 6-phosphate <=> alpha-D-Glucose 6-phosphate. alpha-D-Glucose 6-phosphate <=> D-Fructose 6-phosphate (R13199, EC 5.3.1.9). Catalysed by glucose-6-phosphate isomerase: pgi (NIES970_13370).
10. alpha-D-Glucose 6-phosphate <=> beta-D-Glucose 6-phosphate (R02739, EC 5.3.1.9). Catalysed by glucose-6-phosphate isomerase: pgi.

[Reaction sequence 3]
1. alpha-D-Glucose => alpha-D-Glucose 6-phosphate. ATP + alpha-D-Glucose <=> ADP + alpha-D-Glucose 6-phosphate (R01786, EC 2.7.1.2). Catalysed by glucokinase: glk (NIES970_06070).
2. alpha-D-Glucose 6-phosphate <=> D-Fructose 6-phosphate. Reaction R13199 (pgi), as in step 9 of reaction sequence 2.
3. D-Fructose 6-phosphate => D-Fructose 1,6-bisphosphate. ATP + D-Fructose 6-phosphate <=> ADP + D-Fructose 1,6-bisphosphate (R00756, EC 2.7.1.11). Catalysed by ATP-dependent phosphofructokinase / diphosphate-dependent phosphofructokinase: pfkA (NIES970_02110).
4. D-Fructose 1,6-bisphosphate <=> Glycerone phosphate + D-Glyceraldehyde 3-phosphate. Reaction R01068 (fba, fbaB_2), as in step 5 of reaction sequence 1.
5. Glycerone phosphate <=> D-Glyceraldehyde 3-phosphate. Reaction R01015 (tpiA), as in step 4 of reaction sequence 1.
6. D-Glyceraldehyde 3-phosphate <=> 3-Phospho-D-glyceroyl phosphate. Reaction R01061 (gap_2, gap_1), as in step 3 of reaction sequence 1. Alternatively: Reaction R01063 (gap_1), as in step 3 of reaction sequence 1.
7. 3-Phospho-D-glyceroyl phosphate <=> 3-Phospho-D-glycerate. Reaction R01512 (pgk), as in step 2 of reaction sequence 1.
8. 3-Phospho-D-glycerate <=> 2-Phospho-D-glycerate. 2-Phospho-D-glycerate <=> 3-Phospho-D-glycerate (R01518, EC 5.4.2.12). Catalysed by 2,3-bisphosphoglycerate-independent phosphoglycerate mutase: gpm (NIES970_23670).
9. 2-Phospho-D-glycerate <=> Phosphoenolpyruvate. 2-Phospho-D-glycerate <=> Phosphoenolpyruvate + H2O (R00658, EC 4.2.1.11). Catalysed by enolase 1/2/3: eno (NIES970_03690).
10. Phosphoenolpyruvate => Pyruvate. ATP + Pyruvate <=> ADP + Phosphoenolpyruvate (R00200, EC 2.7.1.40). Catalysed by pyruvate kinase: pyk (NIES970_17340).

[Reaction sequence 4]
1. Glycine + Lipoylprotein <=> [Protein]-S8-aminomethyldihydrolipoyllysine + CO2 (R03425, EC 1.4.4.2). Catalysed by glycine cleavage system P protein (glycine dehydrogenase): gcvP (NIES970_22730).
2. [Protein]-S8-aminomethyldihydrolipoyllysine + Tetrahydrofolate <=> Dihydrolipoylprotein + 5,10-Methylenetetrahydrofolate + Ammonia (R04125, EC 2.1.2.10). Catalysed by glycine cleavage system T protein (aminomethyltransferase): gcvT_2 (NIES970_20340).
3. Dihydrolipoylprotein => Lipoylprotein. Dihydrolipoylprotein + NAD+ <=> Lipoylprotein + NADH + H+ (R03815, EC 1.8.1.4). Catalysed by dihydrolipoyl dehydrogenase: ipdA (NIES970_08950).
4. From the substrate of step 2: Glycine + Tetrahydrofolate => Ammonia + 5,10-Methylenetetrahydrofolate. Glycine + Tetrahydrofolate + NAD+ <=> 5,10-Methylenetetrahydrofolate + Ammonia + CO2 + NADH + H+ (R01221, EC 1.4.1.27). Catalysed by glycine cleavage system P protein (glycine dehydrogenase): gcvP; dihydrolipoyl dehydrogenase: ipdA; glycine cleavage system T protein (aminomethyltransferase): gcvT_2; glycine cleavage system H protein: gcvH (NIES970_12430).

[Reaction sequence 5]
1. Oxaloacetate + Acetyl-CoA <=> Citrate. Citrate + CoA <=> Acetyl-CoA + H2O + Oxaloacetate (R00351, EC 2.3.3.5). Catalysed by 2-methylcitrate synthase: NIES970_20150.
2. Citrate => Isocitrate. Citrate <=> cis-Aconitate + H2O (R01325, EC 4.2.1.3). Catalysed by aconitate hydratase 2 / 2-methylisocitrate dehydratase: acnB (NIES970_16150). Then: Isocitrate <=> cis-Aconitate + H2O (R01900, EC 4.2.1.3). Catalysed by aconitate hydratase 2 / 2-methylisocitrate dehydratase: acnB. Alternatively: Citrate <=> Isocitrate (R01324, EC 4.2.1.3). Catalysed by aconitate hydratase 2 / 2-methylisocitrate dehydratase: acnB.
3. Isocitrate => 2-Oxoglutarate. Isocitrate + NADP+ <=> Oxalosuccinate + NADPH + H+ (R01899, EC 1.1.1.42). Catalysed by isocitrate dehydrogenase: icd (NIES970_12010). Then: Oxalosuccinate <=> 2-Oxoglutarate + CO2 (R00268, EC 1.1.1.42). Catalysed by isocitrate dehydrogenase: icd. Alternatively: Isocitrate + NADP+ <=> 2-Oxoglutarate + CO2 + NADPH + H+ (R00267, EC 1.1.1.42). Catalysed by isocitrate dehydrogenase: icd.

[Reaction sequence 6]
1. Pyruvate + Thiamin diphosphate => 2-(alpha-Hydroxyethyl)thiamine diphosphate. Pyruvate + Thiamin diphosphate <=> 2-(alpha-Hydroxyethyl)thiamine diphosphate + CO2 (R00014, EC 1.2.4.1). Catalysed by pyruvate dehydrogenase E1 component subunit alpha: NIES970_12460; pyruvate dehydrogenase E1 component subunit beta: pdhB (NIES970_12720).
2. 2-(alpha-Hydroxyethyl)thiamine diphosphate + Enzyme N6-(lipoyl)lysine <=> [Dihydrolipoyllysine-residue acetyltransferase] S-acetyldihydrolipoyllysine + Thiamin diphosphate (R03270, EC 1.2.4.1). Catalysed by pyruvate dehydrogenase E1 component subunit alpha: NIES970_12460; pyruvate dehydrogenase E1 component subunit beta: pdhB.
3. [Dihydrolipoyllysine-residue acetyltransferase] S-acetyldihydrolipoyllysine => Acetyl-CoA + Enzyme N6-(dihydrolipoyl)lysine. Acetyl-CoA + Enzyme N6-(dihydrolipoyl)lysine <=> CoA + [Dihydrolipoyllysine-residue acetyltransferase] S-acetyldihydrolipoyllysine (R02569, EC 2.3.1.12). Catalysed by pyruvate dehydrogenase E2 component (dihydrolipoyllysine-residue acetyltransferase): NIES970_00860.
* Alternative to steps 1-3: Pyruvate => Acetyl-CoA. Pyruvate + CoA + NAD+ <=> Acetyl-CoA + CO2 + NADH + H+ (R00209, EC 1.2.1.104). Catalysed by pyruvate dehydrogenase E1 component subunit alpha: NIES970_12460; pyruvate dehydrogenase E1 component subunit beta: pdhB; dihydrolipoyl dehydrogenase: ipdA; pyruvate dehydrogenase E2 component (dihydrolipoyllysine-residue acetyltransferase): NIES970_00860. Alternatively: 2 Reduced ferredoxin + Acetyl-CoA + CO2 + 2 H+ <=> 2 Oxidized ferredoxin + Pyruvate + CoA (R01196, EC 1.2.7.1). Catalysed by pyruvate-ferredoxin/flavodoxin oxidoreductase: nifJ (NIES970_15850). Alternatively: Pyruvate + CoA + Oxidized flavodoxin <=> Acetyl-CoA + CO2 + Reduced flavodoxin (R10866, EC 1.2.8.1). Catalysed by pyruvate-ferredoxin/flavodoxin oxidoreductase: nifJ.
4. Enzyme N6-(dihydrolipoyl)lysine => Enzyme N6-(lipoyl)lysine. Enzyme N6-(dihydrolipoyl)lysine + NAD+ <=> Enzyme N6-(lipoyl)lysine + NADH + H+ (R07618, EC 1.8.1.4). Catalysed by dihydrolipoyl dehydrogenase: ipdA.

[Reaction sequence 7]
1. L-Serine => O-Acetyl-L-serine. L-Serine + Acetyl-CoA <=> O-Acetyl-L-serine + CoA (R00586, EC 2.3.1.30). Catalysed by serine O-acetyltransferase: cysE (NIES970_16770).
2. O-Acetyl-L-serine + Hydrogen sulfide => L-Cysteine. O-Acetyl-L-serine + Hydrogen sulfide <=> L-Cysteine + Acetate (R00897, EC 2.5.1.47). Catalysed by cysteine synthase: cysK (NIES970_06580), cysM (NIES970_13590).

[Reaction sequence 8]
1. Phosphoenolpyruvate + CO2 => Oxaloacetate. Orthophosphate + Oxaloacetate <=> H2O + Phosphoenolpyruvate + CO2 (R00345, EC 4.1.1.31). Catalysed by phosphoenolpyruvate carboxylase: ppc (NIES970_17120).
2. Oxaloacetate <=> (S)-Malate. (S)-Malate + NAD+ <=> Oxaloacetate + NADH + H+ (R00342, EC 1.1.1.37). Catalysed by malate dehydrogenase: mdh (NIES970_15660).

[Reaction sequence 9 (genes listed for only part of it)]
1. Acetyl-CoA <=> Pyruvate. Reaction R01196 (nifJ), as in the alternative to steps 1-3 of reaction sequence 6. Alternatively: Reaction R10866 (nifJ), as in the alternative to steps 1-3 of reaction sequence 6.
2. Pyruvate => Phosphoenolpyruvate. ATP + Pyruvate + H2O <=> AMP + Phosphoenolpyruvate + Orthophosphate (R00199, EC 2.7.9.2). Catalysed by pyruvate, water dikinase: ppsA (NIES970_03980), NIES970_09760.
3. Phosphoenolpyruvate => Oxaloacetate. Reaction R00345 (ppc), as in step 1 of reaction sequence 8.
4. Oxaloacetate <=> (S)-Malate. Reaction R00342 (mdh), as in step 2 of reaction sequence 8.
5. (S)-Malate <=> Fumarate. Reaction R01082.
6. Fumarate <=> Succinate. Quinone + Succinate <=> Hydroquinone + Fumarate (R02164, EC 1.3.5.1). Catalysed by succinate dehydrogenase flavoprotein subunit: frdA (NIES970_16640); succinate dehydrogenase iron-sulfur subunit: sdhB (NIES970_09090); succinate dehydrogenase cytochrome b subunit: hdrB (NIES970_11980).
7. Succinate <=> Succinyl-CoA. ATP + Succinate + CoA <=> ADP + Orthophosphate + Succinyl-CoA (R00405, EC 6.2.1.5). Catalysed by succinyl-CoA synthetase alpha subunit: sucD (NIES970_11900); succinyl-CoA synthetase beta subunit: sucC (NIES970_11910).
8. Succinyl-CoA <=> 2-Oxoglutarate. Reaction R01197.
9. 2-Oxoglutarate <=> Isocitrate. Reaction R00267 (icd), as in step 3 of reaction sequence 5.
10. Isocitrate => cis-Aconitate. Reaction R01900 (acnB), as in step 2 of reaction sequence 5.
11. cis-Aconitate => Citrate. Reaction R01325 (acnB), as in step 2 of reaction sequence 5.
12. Citrate => (3S)-Citryl-CoA. Reaction R01322.
13. (3S)-Citryl-CoA => Oxaloacetate + Acetyl-CoA. Reaction R00354.

[Reaction sequence 10 (genes listed for only part of it)]
1. D-Ribulose 1,5-bisphosphate => 2-Phosphoglycolate + 3-Phospho-D-glycerate. D-Ribulose 1,5-bisphosphate + Oxygen <=> 3-Phospho-D-glycerate + 2-Phosphoglycolate (R03140, EC 4.1.1.39). Catalysed by ribulose-bisphosphate carboxylase large chain: rbcL; ribulose-bisphosphate carboxylase small chain: rbcS.
2. 2-Phosphoglycolate => Glycolate. Reaction R01334.
3. Glycolate + Oxygen => Glyoxylate + Hydrogen peroxide. Reaction R00475.
4. Hydrogen peroxide => Oxygen. Reaction R00009.
5. From the product of step 3: Glyoxylate + L-Glutamate => 2-Oxoglutarate + Glycine. Glycine + 2-Oxoglutarate <=> Glyoxylate + L-Glutamate (R00372, EC 2.6.1.44). Catalysed by alanine-glyoxylate transaminase / serine-glyoxylate transaminase / serine-pyruvate transaminase: NIES970_00700.
* Alternative to step 5: Glyoxylate => Glycine. L-Alanine + Glyoxylate <=> Pyruvate + Glycine (R00369, EC 2.6.1.44). Catalysed by alanine-glyoxylate transaminase / serine-glyoxylate transaminase / serine-pyruvate transaminase: NIES970_00700.
6. Glycine => L-Serine. 5,10-Methylenetetrahydrofolate + Glycine + H2O <=> Tetrahydrofolate + L-Serine (R00945, EC 2.1.2.1). Catalysed by glycine hydroxymethyltransferase: glyA (NIES970_04630).
7. L-Serine + Glyoxylate <=> Hydroxypyruvate + Glycine (R00588, EC 2.6.1.45). Catalysed by alanine-glyoxylate transaminase / serine-glyoxylate transaminase / serine-pyruvate transaminase: NIES970_00700.
8. Hydroxypyruvate => D-Glycerate. Reaction R01388 or R01392.
9. D-Glycerate => 3-Phospho-D-glycerate. ATP + D-Glycerate <=> ADP + 3-Phospho-D-glycerate (R01514, EC 2.7.1.31). Catalysed by D-glycerate 3-kinase: NIES970_26580.
10. From the product of step 7: Glycine => Ammonia. Reaction R01221 (gcvP, ipdA, gcvT_2, gcvH), as in step 4 of reaction sequence 4.

[Further reactions]
* Acetyl-CoA => Malonyl-CoA. ATP + Acetyl-CoA + HCO3- <=> ADP + Orthophosphate + Malonyl-CoA (R00742, EC 6.4.1.2). Catalysed by acetyl-CoA carboxylase, biotin carboxylase subunit: accC (NIES970_16140); acetyl-CoA carboxylase carboxyl transferase subunit alpha: accA (NIES970_06100); acetyl-CoA carboxylase carboxyl transferase subunit beta: accD (NIES970_26940); acetyl-CoA carboxylase biotin carboxyl carrier protein: accB (NIES970_26880).
* (S)-Malate <=> Pyruvate. (S)-Malate + NAD+ <=> Pyruvate + CO2 + NADH + H+ (R00214, EC 1.1.1.38). Catalysed by malate dehydrogenase (oxaloacetate-decarboxylating): NIES970_07890.
* Acetate => Acetyl-CoA. ATP + Acetate + CoA <=> AMP + Diphosphate + Acetyl-CoA (R00235, EC 6.2.1.1). Catalysed by acetyl-CoA synthetase: acsA (NIES970_22890).
* 10-Formyltetrahydrofolate => 5,10-Methenyltetrahydrofolate. 5,10-Methenyltetrahydrofolate + H2O <=> 10-Formyltetrahydrofolate + H+ (R01655, EC 3.5.4.9). Catalysed by methylenetetrahydrofolate dehydrogenase (NADP+) / methenyltetrahydrofolate cyclohydrolase: folD (NIES970_11890).
* 5,10-Methenyltetrahydrofolate => 5,10-Methylenetetrahydrofolate. 5,10-Methylenetetrahydrofolate + NADP+ <=> 5,10-Methenyltetrahydrofolate + NADPH (R01220, EC 1.5.1.5). Catalysed by methylenetetrahydrofolate dehydrogenase (NADP+) / methenyltetrahydrofolate cyclohydrolase: folD.
* 5,10-Methylenetetrahydrofolate => 5-Methyltetrahydrofolate. 5-Methyltetrahydrofolate + NAD+ <=> 5,10-Methylenetetrahydrofolate + NADH + H+ (R07168, EC 1.5.1.54). Catalysed by methylenetetrahydrofolate reductase (NADH): metF (NIES970_26730).
* 2-Dehydro-3-deoxy-6-phospho-D-gluconate <=> D-Glyceraldehyde 3-phosphate + Pyruvate (R05605, EC 4.1.2.14). Catalysed by 2-dehydro-3-deoxyphosphogluconate aldolase / (4S)-4-hydroxy-2-oxoglutarate aldolase: eda (NIES970_01940).
* 3-Phospho-D-glycerate => 3-Phosphonooxypyruvate. 3-Phospho-D-glycerate + NAD+ <=> 3-Phosphonooxypyruvate + NADH + H+ (R01513, EC 1.1.1.95). Catalysed by D-3-phosphoglycerate dehydrogenase / 2-oxoglutarate reductase: serA (NIES970_10970).
* D-Ribose 5-phosphate <=> 5-Phospho-alpha-D-ribose 1-diphosphate. ATP + D-Ribose 5-phosphate <=> AMP + 5-Phospho-alpha-D-ribose 1-diphosphate (R01049, EC 2.7.6.1). Catalysed by ribose-phosphate pyrophosphokinase: prs (NIES970_04210).
* (Z)-But-2-ene-1,2,3-tricarboxylate <=> (2S,3R)-3-Hydroxybutane-1,2,3-tricarboxylate. (2S,3R)-3-Hydroxybutane-1,2,3-tricarboxylate <=> (Z)-But-2-ene-1,2,3-tricarboxylate + H2O (R04425, EC 4.2.1.99). Catalysed by aconitate hydratase 2 / 2-methylisocitrate dehydratase: acnB.
* 2-Oxoglutarate => Succinyl-CoA. 2-Oxoglutarate + CoA + NAD+ <=> Succinyl-CoA + CO2 + NADH + H+ (R08549, EC 1.2.1.105). Catalysed by dihydrolipoyl dehydrogenase: ipdA.
* alpha-D-Glucose 6-phosphate <=> beta-D-Fructose 6-phosphate (R02740, EC 5.3.1.9). Catalysed by glucose-6-phosphate isomerase: pgi.
* L-Serine => Ammonia + Pyruvate. L-Serine <=> Pyruvate + Ammonia (R00220, EC 4.3.1.19). Catalysed by threonine dehydratase: ilvA (NIES970_25390).
* Formaldehyde => Formate. S-Formylglutathione + H2O <=> Formate + Glutathione (R00527, EC 3.1.2.12). Catalysed by S-formylglutathione hydrolase: NIES970_11740.
* Formaldehyde => Formate. S-(Hydroxymethyl)glutathione + NAD+ <=> S-Formylglutathione + NADH + H+ (R06983, EC 1.1.1.284). Catalysed by S-(hydroxymethyl)glutathione dehydrogenase / alcohol dehydrogenase: NIES970_11730.

Name of this pathway: Carbon metabolism - Synechococcus sp. NIES-970
KEGG pathway synn01200
Class: Pathway map

Carbon metabolism is the most basic aspect of life. This map presents an overall view of central carbon metabolism, where the number of carbons is shown for each compound denoted by a circle, excluding a cofactor (CoA, CoM, THF, or THMPT) that is replaced by an asterisk. The map contains carbon utilization pathways of glycolysis (map00010), pentose phosphate pathway (map00030), and citrate cycle (map00020), and six known carbon fixation pathways (map00710 and map00720) as well as some pathways of methane metabolism (map00680). The six carbon fixation pathways are: (1) reductive pentose phosphate cycle (Calvin cycle) in plants and cyanobacteria that perform oxygenic photosynthesis, (2) reductive citrate cycle in photosynthetic green sulfur bacteria and some chemolithoautotrophs, (3) 3-hydroxypropionate bi-cycle in photosynthetic green nonsulfur bacteria, two variants of 4-hydroxybutyrate pathways in Crenarchaeota called (4) hydroxypropionate-hydroxybutyrate cycle and (5) dicarboxylate-hydroxybutyrate cycle, and (6) reductive acetyl-CoA pathway in methanogenic bacteria.

[Modules complete in this genome]
* Cysteine biosynthesis, serine => cysteine (M00021)
* Citrate cycle, first carbon oxidation, oxaloacetate => 2-oxoglutarate (M00010)
* Glycolysis, core module involving three-carbon compounds (M00002)
* Pentose phosphate pathway (Pentose phosphate cycle) (M00004)
* PRPP biosynthesis, ribose-5P => PRPP (M00005)
* Pentose phosphate pathway, oxidative phase, glucose-6P => ribulose-5P (M00006)
* Glycolysis (Embden-Meyerhof pathway), glucose => pyruvate (M00001)
* Pentose phosphate pathway, non-oxidative phase, fructose-6P => ribose-5P (M00007)
* Glycine cleavage system (M00621)
* CAM (Crassulacean acid metabolism), dark (M00168)
* Pyruvate oxidation, pyruvate => acetyl-CoA (M00307)
* Reductive pentose phosphate cycle (Calvin cycle) (M00165)
